# Cardiolipin Biosynthesis CL(a-13:0/i-22:0/a-25:0/i-13:0)[rac] (PW511806)

Organism: Homo sapiens
Category: Metabolic

## Summary
Cardiolipin (CL) is an important component of the inner mitochondrial membrane where it constitutes about 20% of the total lipid composition. It is essential for the optimal function of numerous enzymes that are involved in mitochondrial energy metabolism (Wikipedia). Cardiolipin biosynthesis occurs mainly in the mitochondria, but there also exists an alternative synthesis route for CDP-diacylglycerol that takes place in the endoplasmic reticulum. This second route may supplement this pathway. All membrane-localized enzymes are coloured dark green in the image. First, dihydroxyacetone phosphate (or glycerone phosphate) from glycolysis is used by the cytosolic enzyme glycerol-3-phosphate dehydrogenase [NAD(+)] to synthesize sn-glycerol 3-phosphate. Second, the mitochondrial outer membrane enzyme glycerol-3-phosphate acyltransferase esterifies an acyl-group to the sn-1 position of sn-glycerol 3-phosphate to form 1-acyl-sn-glycerol 3-phosphate (lysophosphatidic acid or LPA). Third, the enzyme 1-acyl-sn-glycerol-3-phosphate acyltransferase converts LPA into phosphatidic acid (PA or 1,2-diacyl-sn-glycerol 3-phosphate) by esterifying an acyl-group to the sn-2 position of the glycerol backbone. PA is then transferred to the inner mitochondrial membrane to continue cardiolipin synthesis. Fourth, magnesium-dependent phosphatidate cytidylyltransferase catalyzes the conversion of PA into CDP-diacylglycerol. Fifth, CDP-diacylglycerol--glycerol-3-phosphate 3-phosphatidyltransferase synthesizes phosphatidylglycerophosphate (PGP). Sixth, phosphatidylglycerophosphatase and protein-tyrosine phosphatase dephosphorylates PGP to form phosphatidylglycerol (PG). Last, cardiolipin synthase catalyzes the synthesis of cardiolipin by transferring a phosphatidyl group from a second CDP-diacylglycerol to PG. It requires a divalent metal cation cofactor.

## Reactions among these elements
1. Dihydroxyacetone phosphate + NADH => Glycerol 3-phosphate + NAD; enzyme: Glycerol-3-phosphate dehydrogenase [NAD(+)], cytoplasmic (GPD1)
2. Anteisotridecanoyl-CoA + Glycerol 3-phosphate => Coenzyme A + LysoPA(a-13:0/0:0); enzyme: Glycerol-3-phosphate acyltransferase (GPAM)
3. LysoPA(a-13:0/0:0) + Isodocosanoyl-CoA => PA(a-13:0/i-22:0) + Coenzyme A; enzyme: 1-Acyl-sn-glycerol-3-phosphate acyltransferase epsilon (AGPAT5)
4. Cytidine triphosphate + PA(a-13:0/i-22:0) => Pyrophosphate + CDP-DG(a-13:0/i-22:0); enzyme: Phosphatidate cytidylyltransferase 2 (CDS2)
5. CDP-DG(a-13:0/i-22:0) + Glycerol 3-phosphate => PGP(a-13:0/i-22:0) + Cytidine monophosphate; enzyme: CDP-diacylglycerol--glycerol-3-phosphate 3-phosphatidyltransferase, mitochondrial (PGS1)

## Proteins
Glycerol-3-phosphate dehydrogenase [NAD(+)], cytoplasmic (GPD1, P21695); 1-Acyl-sn-glycerol-3-phosphate acyltransferase epsilon (AGPAT5, Q9NUQ2); Phosphatidate cytidylyltransferase 2 (CDS2, O95674); CDP-diacylglycerol--glycerol-3-phosphate 3-phosphatidyltransferase, mitochondrial (PGS1, Q32NB8); Phosphatidylglycerophosphatase and protein-tyrosine phosphatase 1 (PTPMT1, Q8WUK0); Cardiolipin synthase (CRLS1, Q9UJA2); Glycerol-3-phosphate acyltransferase

## Genes in the diagram
GPAM

## Metabolites
Anteisotridecanoyl-CoA; CDP-DG(a-13:0/i-22:0); CDP-DG(a-25:0/i-13:0); Coenzyme A; Cytidine monophosphate; Cytidine triphosphate; Dihydroxyacetone phosphate; Glycerol 3-phosphate; Hydrogen Ion; Isodocosanoyl-CoA; LysoPA(a-13:0/0:0); NAD; NADH; PA(a-13:0/i-22:0); PG(16:0/16:0); PGP(a-13:0/i-22:0); Phosphate; Pyrophosphate; Water

## References
PMID 16678169, PMID 21173190, PMID 22409430, PMID 18238778